# Sulfur cycle - Rosistilla oblonga
KEGG pathway rol01320
Organism: Rosistilla oblonga (Prokaryotes > Bacteria > Planctomycetota > Rosistilla)
Projected from a reference pathway through KEGG orthologs, so not all of it need apply to this organism.
Class: Pathway map

Assimilatory sulfate reduction, sulfate => H2S (module M00176, complete in this genome)
Step 1: Sulfate => Adenylyl sulfate. ATP + Sulfate <=> Diphosphate + Adenylyl sulfate (R00529, EC 2.7.7.4). Catalysed by bifunctional enzyme CysN/CysC: cysNC (CA51_16880); sulfate adenylyltransferase subunit 2: cysD (CA51_16890).
Step 2: Adenylyl sulfate => 3'-Phosphoadenylyl sulfate. ATP + Adenylyl sulfate <=> ADP + 3'-Phosphoadenylyl sulfate (R00509, EC 2.7.1.25). Catalysed by adenylylsulfate kinase: cysC (CA51_40500); bifunctional enzyme CysN/CysC: cysNC.
Step 3: 3'-Phosphoadenylyl sulfate => Sulfite. Thioredoxin + 3'-Phosphoadenylyl sulfate <=> Thioredoxin disulfide + Sulfite + Adenosine 3',5'-bisphosphate (R02021, EC 1.8.4.8). Catalysed by phosphoadenosine phosphosulfate reductase: cysH (CA51_07980).
Step 4: Sulfite => Hydrogen sulfide. Hydrogen sulfide + 3 NADP+ + 3 H2O <=> Sulfite + 3 NADPH + 3 H+ (R00858, EC 1.8.1.2). Catalysed by sulfite reductase (NADPH) flavoprotein alpha-component: cysJ (CA51_37170). Alternatively: Hydrogen sulfide + 6 Oxidized ferredoxin + 3 H2O <=> Sulfite + 6 Reduced ferredoxin + 6 H+ (R00859, EC 1.8.7.1). Catalysed by sulfite reductase (ferredoxin): cysI (CA51_10210), sir_1 (CA51_34530), sir_2 (CA51_38890).

Further reactions
* Thiosulfate => Tetrathionate. 2 Thiosulfate + 2 Ferricytochrome c <=> Tetrathionate + 2 Ferrocytochrome c (R00029, EC 1.8.2.2). Catalysed by thiosulfate dehydrogenase: CA51_16560.
* Hydrogen sulfide => L-Cysteine. O-Acetyl-L-serine + Hydrogen sulfide <=> L-Cysteine + Acetate (R00897, EC 2.5.1.47). Catalysed by cysteine synthase: cysK1 (CA51_13700).

Modules complete in this genome
* Cysteine biosynthesis, serine => cysteine (M00021)
* Assimilatory sulfate reduction, sulfate => H2S (M00176)
